One subsystem of 1262934.0 (lanl/friendlyNets), a genome-scale metabolic model of Prevotella sp. CAG:732: 6 reactions and 4 genes.
The model file names no subsystems; reactions are grouped by the subsystem or pathway that their identifiers have in BiGG, VMH, KEGG or MetaCyc, so a group may be only a fragment of its pathway.

reaction | equation | compartment | EC | gene rule | PMID
3-oxo-glutaryl-[acp] methyl ester reductase | 3-Ketoglutaryl-ACP-methyl-ester + NADPH + H+ <-> 3-Hydroxyglutaryl-ACP-methyl-ester + NADP | cytosol | 1.1.1.100 | CDD20742.1 or CDD18498.1 | -
RXN-11477 | 3-Hydroxyglutaryl-ACP-methyl-ester -> H2O + Enoylglutaryl-ACP-methyl-esters | cytosol | 4.2.1.59 | CDD17274.1 | -
RXN-11478 | Enoylglutaryl-ACP-methyl-esters + NADPH + H+ <-> Glutaryl-ACP-methyl-esters + NADP | cytosol | 1.3.1.10 | CDD18696.1 | -
3-oxo-pimeloyl-[acp] methyl ester reductase | 3-Ketopimeloyl-ACP-methyl-esters + NADPH + H+ <-> NADP + 3-hydroxypimeloyl-ACP-methyl-esters | cytosol | 1.1.1.100 | CDD20742.1 or CDD18498.1 | -
RXN-11481 | 3-hydroxypimeloyl-ACP-methyl-esters -> H2O + Enoylpimeloyl-ACP-methyl-esters | cytosol | 4.2.1.59 | CDD17274.1 | -
RXN-11482 | Enoylpimeloyl-ACP-methyl-esters + NADPH + H+ <-> O-[S-(6-methoxycarbonylhexanoyl)pantetheine-4'-phosphoryl]-L-serine(1-) residue + NADP | cytosol | 1.3.1.10 | CDD18696.1 | -

Subsystem: biotin biosynthesis I